iIT341_min_medI_gpr (pvilaca/metabolicmodels), a genome-scale metabolic model of Helicobacter pylori 26695: subsystems with one or two reactions (part 2 of 2)

Fatty Acid Synthesis 3
1. beta-ketoacyl-ACP synthase, EC 2.3.1.-, 2.3.1.179, 2.3.1.180
   Acetyl-ACP + H+ + Malonyl-[acyl-carrier protein] -> acyl carrier protein + Acetoacetyl-ACP + CO2  (cytosol)
   Genes: HP0558
2. beta-ketoacyl-ACP synthase (2), EC 2.3.1.180
   Acetyl-CoA + H+ + Malonyl-[acyl-carrier protein] -> Acetoacetyl-ACP + CO2 + CoA  (cytosol)
   Genes: HP0202

LPS Biosynthesis - cmpkdo 4
1. 3-deoxy-manno-octulosonate cytidylyltransferase
   CTP + 3-Deoxy-D-manno-2-octulosonate -> CMP-3-deoxy-D-manno-octulosonate + Diphosphate  (cytosol)
   Genes: HP0230

LPS Biosynthesis - cmpkdo 3
1. 3-deoxy-manno-octulosonate-8-phosphatase, EC 3.1.3.45
   H2O + 3-Deoxy-D-manno-octulosonate 8-phosphate -> 3-Deoxy-D-manno-2-octulosonate + Phosphate  (cytosol)

LPS Biosynthesis - cmpkdo 2
1. 3-deoxy -D-manno-octulosonic -acid 8-phosphate synthase, EC 2.5.1.55
   D-Arabinose 5-phosphate + H2O + Phosphoenolpyruvate -> 3-Deoxy-D-manno-octulosonate 8-phosphate + Phosphate  (cytosol)
   Genes: HP0003

LPS Biosynthesis 6
1. lipidA HP disaccaride synthase
   lipidX-HP + u2ga-HP -> 2 H+ + lipidA-HP + UDP  (cytosol)
   Genes: HP0867

LPS Biosynthesis 9
1. Formation for LPS from Core oligosaccharide-Lipid A and O-chain
   ADP-D-glycero-D-manno-heptose + core-lps-hp + 3 GDP-L-fucose + 2 UDP-N-acetyl-D-glucosamine + UDPglucose + 2 UDPgalactose -> ADP + 3 GDP + Lipopolysacharide Hp specific + 5 UDP  (cytosol)
   Genes: (HP0279 and (HP0159 or HP0208 or HP1416)) or ((HP0093 or HP0094) and HP0826)

TCA cycle 9
1. malate synthase, EC 2.3.3.9
   Acetyl-CoA + Glyoxylate + H2O -> CoA + H+ + L-Malate  (cytosol)

Fucose Biosynthesis 3
1. mannose-1-phosphate guanylyltransferase (GDP) reversible
   GDP + H+ + D-Mannose 1-phosphate <-> GDP-D-mannose + Phosphate  (cytosol)
   Genes: HP0043

Fucose Biosynthesis 1
1. mannose-6-phosphate isomerase, EC 5.3.1.8
   D-Mannose 6-phosphate <-> D-Fructose 6-phosphate  (cytosol)
   Genes: HP0043

Fatty Acid Synthesis 2
1. Malonyl-CoA-ACP transacylase, EC 2.3.1.-, 2.3.1.0, 2.3.1.39
   acyl carrier protein + Malonyl-CoA <-> CoA + Malonyl-[acyl-carrier protein]  (cytosol)
   Genes: HP0090

TCA cycle 8
1. Malate dehydrogenase (menaquinone 6 as acceptor), EC 1.1.99.16
   L-Malate + Menaquinone 6 -> Menaquinol 6 + Oxaloacetate  (cytosol)
   Genes: HP0086

Isoprenoid Biosynthesis 6
1. 2C-methyl-D-erythritol 2,4 cyclodiphosphate dehydratase
   2-C-methyl-D-erythritol 2,4-cyclodiphosphate + H+ -> 1-hydroxy-2-methyl-2-(E)-butenyl 4-diphosphate + H2O  (cytosol)
   Genes: HP0625

Isoprenoid Biosynthesis 5
1. 2-C-methyl-D-erythritol 2,4-cyclodiphosphate synthase, EC 4.6.1.12
   2-phospho-4-(cytidine 5'-diphospho)-2-C-methyl-D-erythritol -> 2-C-methyl-D-erythritol 2,4-cyclodiphosphate + CMP  (cytosol)
   Genes: HP1020

Isoprenoid Biosynthesis 3
1. 2-C-methyl-D-erythritol 4-phosphate cytidylyltransferase, EC 2.7.7.60
   2-C-methyl-D-erythritol 4-phosphate + CTP + H+ -> 4-(cytidine 5'-diphospho)-2-C-methyl-D-erythritol + Diphosphate  (cytosol)
   Genes: HP1020

Spermidine Biosynthesis 3
1. methionine adenosyltransferase, EC 2.5.1.6
   ATP + H2O + L-Methionine -> S-Adenosyl-L-methionine + Phosphate + Diphosphate  (cytosol)
   Genes: HP0197

LPS Biosynthesis 7
1. moat HP
   CMP-3-deoxy-D-manno-octulosonate + lipidA-HP -> CMP + H+ + KDO-lipid IV(A)-HP  (cytosol)
   Genes: HP0957

Pantothenate/ CoA BIosynthesis 1
1. 3-methyl-2-oxobutanoate hydroxymethyltransferase, EC 2.1.2.11
   3-Methyl-2-oxobutanoate + H2O + 5,10-Methylenetetrahydrofolate -> 2-Dehydropantoate + 5,6,7,8-Tetrahydrofolate  (cytosol)
   Genes: HP1058

Nicotinate Biosynthesis 7
1. NAD kinase, EC 2.7.1.23
   ATP + NAD+ -> ADP + H+ + NADP+  (cytosol)
   Genes: HP1394

Nicotinate Biosynthesis 5
1. NAD synthase (nh3), EC 6.3.1.5, 6.3.5.1
   ATP + Deamino-NAD+ + Ammonium -> AMP + H+ + NAD+ + Diphosphate  (cytosol)
   Genes: HP0329

Respiratory chain 1
1. NADH dehydrogenase (menaquinone) (complex I)
   3 H+ [cytosol] + Menaquinone 6 [cytosol] + NADPH [cytosol] -> Menaquinol 6 [cytosol] + NADP+ [cytosol] + 2 H+ [extracellular space]
   Genes: HP1269 and HP1270 and HP1271 and HP1272 and HP1273 and HP1266 and HP1263 and HP1262 and HP1261 and HP1260 and HP1267 and HP1268 and HP1264 and HP1265

GTP de novo Synthesis 4
1. nucleoside-diphosphate kinase (ATP:GDP), EC 2.7.4.6
   ATP + GDP <-> ADP + GTP  (cytosol)
   Genes: HP0198

UTP/CTP de novo Synthesis 8
1. nucleoside-diphosphate kinase (ATP:UDP), EC 2.7.4.6
   ATP + UDP <-> ADP + UTP  (cytosol)
   Genes: HP0198

dTTP Biosynthesis 4
1. nucleoside-diphosphate kinase (ATP:dTDP), EC 2.7.4.6
   ATP + dTDP <-> ADP + dTTP  (cytosol)
   Genes: HP0198

dGTP Biosynthesis 2
1. nucleoside-diphosphate kinase (ATP:dGDP), EC 2.7.4.6
   ATP + dGDP <-> ADP + dGTP  (cytosol)
   Genes: HP0198

dUTP Biosynthesis 2
1. nucleoside-diphosphate kinase (ATP:dUDP), EC 2.7.4.6
   ATP + dUDP <-> ADP + dUTP  (cytosol)
   Genes: HP0198

dCTP Biosynthesis 2
1. nucleoside-diphosphate kinase (ATP:dCDP), EC 2.7.4.6
   ATP + dCDP <-> ADP + dCTP  (cytosol)
   Genes: HP0198

dATP Biosynthesis 2
1. nucleoside-diphosphate kinase (ATP:dADP), EC 2.7.4.6
   ATP + dADP <-> ADP + dATP  (cytosol)
   Genes: HP0198

Nicotinate Biosynthesis 6
1. nicotinamide-nucleotide adenylyltransferase, EC 2.7.7.1, 2.7.7.18
   ATP + H+ + NMN -> NAD+ + Diphosphate  (cytosol)
   Genes: HP1337

Nicotinate Biosynthesis 4
1. nicotinate-nucleotide adenylyltransferase
   ATP + H+ + Nicotinate D-ribonucleotide -> Deamino-NAD+ + Diphosphate  (cytosol)
   Genes: HP1337

Nicotinate Biosynthesis 3
1. nicotinate-nucleotide diphosphorylase (carboxylating), EC 2.4.2.19
   2 H+ + 5-Phospho-alpha-D-ribose 1-diphosphate + Quinolinate -> CO2 + Nicotinate D-ribonucleotide + Diphosphate  (cytosol)
   Genes: HP1355

Peroxynitrite
1. peroxynitrite formation (spontanous)
   Nitric oxide + Superoxide anion -> Nitrate  (cytosol)

Menaquinone Biosynthesis 5
1. naphthoate synthase, EC 4.1.3.36
   O-Succinylbenzoyl-CoA -> CoA + 1,4-Dihydroxy-2-naphthoate  (cytosol)

Nitrite Metabolism
1. nitrate reductase (NADPH,TRDRD)
   Nitrate + Reduced thioredoxin -> H2O + Nitrite + Oxidized thioredoxin  (cytosol)
   Genes: HP1563

Urea cycle 2
1. ornithine carbamoyltransferase, irreversible
   Carbamoyl phosphate + Ornithine -> L-Citrulline + H+ + Phosphate  (cytosol)

TCA cycle 5
1. 3-oxoacid CoA-transferase (Succinyl-CoA: acetoacetate), EC 2.8.3.5
   Acetoacetate + Succinyl-CoA -> Acetoacetyl-CoA + Succinate  (cytosol)
   Genes: HP0691 and HP0692

UTP/CTP de novo Synthesis 6
1. orotidine-5'-phosphate decarboxylase, EC 4.1.1.23
   H+ + Orotidine 5'-phosphate -> CO2 + UMP  (cytosol)
   Genes: HP0005

TCA cycle 4
1. ferredoxin oxidoreductase
   2-Oxoglutarate + CoA + Oxidized ferredoxin + H+ -> CO2 + Reduced ferredoxin + Succinyl-CoA  (cytosol)
   Genes: HP0589 and HP0590 and HP0591 and HP0588

Glutamate Biosynthesis 1
1. ornithine transaminase, EC 2.6.1.13
   2-Oxoglutarate + Ornithine -> L-Glutamate + L-Glutamate 5-semialdehyde  (cytosol)

UTP/CTP de novo Synthesis 5
1. orotate phosphoribosyltransferase, EC 2.4.2.10
   Orotidine 5'-phosphate + Diphosphate <-> Orotate + 5-Phospho-alpha-D-ribose 1-diphosphate  (cytosol)
   Genes: HP1257

Glutamate Biosynthesis 2
1. 1-pyrroline-5-carboxylate dehydrogenase, EC 1.2.1.88, 1.5.1.12
   1-Pyrroline-5-carboxylate + 2 H2O + NAD+ -> L-Glutamate + H+ + NADH  (cytosol)
   Genes: HP0056

Folate Biosynthesis 6
1. pabb, EC 2.6.1.85
   chorismate + Ammonium -> 4-amino-4-deoxychorismate + H2O  (cytosol)
   Genes: HP0293

Peptidoglycan Biosynthesis 5
1. phospho-N-acetylmuramoyl-pentapeptide-transferase (meso-2,6-diaminopimelate), EC 2.7.8.13
   Undecaprenyl phosphate + UDP-N-acetylmuramoyl-L-alanyl-D-glutamyl-meso-2,6-diaminopimeloyl-D-alanyl-D-alanine -> Undecaprenyl-diphospho-N-acetylmuramoyl-L-alanyl-D-glutamyl-meso-2,6-diaminopimeloyl-D-alanyl-D-alanine + UMP  (cytosol)
   Genes: HP0493

Glycerolipid Synthesis 1
1. Phosphatidic acid synthase Hp specific
   19 carbon cyclopropane-ACP + Glycerol 3-phosphate + Myristoyl-ACP (n-C14:0ACP) -> 2 acyl carrier protein + Phosphatidic acid Hp specific  (cytosol)
   Genes: HP1348

Glycolysis 11
1. pyruvate dehydrogenase - FMN dependent
   CoA + FMN + H+ + Pyruvate -> Acetyl-CoA + CO2 + Reduced FMN  (cytosol)
   Genes: HP1110 and HP1111 and HP1108 and HP1109

Aminosugar Metabolism 2
1. phosphoglucosamine mutase, EC 5.4.2.10
   D-Glucosamine 1-phosphate <-> D-Glucosamine 6-phosphate  (cytosol)
   Genes: HP0075

Ser, Gly Biosynthesis 1
1. phosphoglycerate dehydrogenase, EC 1.1.1.95
   3-Phospho-D-glycerate + NAD+ -> 3-Phosphohydroxypyruvate + H+ + NADH  (cytosol)
   Genes: HP0096 and HP0397

Glycolysis 2
1. glucose-6-phosphate isomerase, EC 5.3.1.9
   D-Glucose 6-phosphate <-> D-Fructose 6-phosphate  (cytosol)
   Genes: HP1166

Glycolysis 7
1. phosphoglycerate kinase, EC 2.7.2.3
   3-Phospho-D-glycerate + ATP <-> 3-Phospho-D-glyceroyl phosphate + ADP  (cytosol)
   Genes: HP1345

PPP 2
1. 6-phosphogluconolactonase, EC 3.1.1.31
   6-phospho-D-glucono-1,5-lactone + H2O -> 6-Phospho-D-gluconate + H+  (cytosol)
   Genes: HP1102

Glycolysis 8
1. phosphoglycerate mutase, EC 5.4.2.1, 5.4.2.11, 5.4.2.12
   D-Glycerate 2-phosphate <-> 3-Phospho-D-glycerate  (cytosol)
   Genes: HP0974

Glycerolipid Synthesis 9
1. Phosphatidylglycerol phosphate phosphatase Hp specific, EC 3.1.3.27
   H2O + Phosphatidylglycerol phosphate Hp specific -> Phosphatidylglycerol Hp specific + Phosphate  (cytosol)
   Genes: HP0737

Glycerolipid Synthesis 8
1. Phosphatidylglycerol synthase Hp specific, EC 2.7.8.5
   CDP-Diacylglycerol Hp specific + Glycerol 3-phosphate <-> CMP + H+ + Phosphatidylglycerol phosphate Hp specific  (cytosol)
   Genes: HP1016

Glyoxylate Biosynthesis 3
1. L-1-pyrroline-3-hydroxy-5-carboxylate dehydrogenase, EC 1.2.1.88, 1.5.1, 1.5.1.12
   L-1-Pyrroline-3-hydroxy-5-carboxylate + 2 H2O + NAD+ -> L-erythro-4-Hydroxyglutamate + H+ + NADH  (cytosol)
   Genes: HP0056

Glyoxylate Biosynthesis 5
1. L-1-Pyrroline-3-hydroxy-5-carboxylate spontaneous conversion to L-4-Hydroxyglutamate semialdehyde
   L-1-Pyrroline-3-hydroxy-5-carboxylate + H+ + H2O <-> L-4-Hydroxyglutamate semialdehyde  (cytosol)

Tyr, Phe, Trp Biosynthesis 9
1. phenylalanine transaminase, EC 2.6.1.1, 2.6.1.5, 2.6.1.57
   2-Oxoglutarate + L-Phenylalanine <-> L-Glutamate + Phenylpyruvate  (cytosol)
   Genes: HP0672

Fucose Biosynthesis 2
1. phosphomannomutase, EC 5.4.2.8
   D-Mannose 1-phosphate <-> D-Mannose 6-phosphate  (cytosol)
   Genes: HP1275

Riboflavin Metabolism 4
1. pyrimidine phosphatase, EC 3.1.3.-, 3.1.3.104
   5-Amino-6-(5'-phosphoribitylamino)uracil + H2O -> 4-(1-D-Ribitylamino)-5-aminouracil + Phosphate  (cytosol)

Pantothenate/ CoA BIosynthesis 4
1. pantothenate kinase, EC 2.7.1.33
   ATP + (R)-Pantothenate -> D-4'-Phosphopantothenate + ADP + H+  (cytosol)

Heme biosynthesis 3
1. porphobilinogen synthase, EC 4.2.1.24
   2 5-Amino-4-oxopentanoate -> H+ + 2 H2O + Porphobilinogen  (cytosol)
   Genes: HP0163

Pantothenate/ CoA BIosynthesis 6
1. phosphopantothenoylcysteine decarboxylase, EC 4.1.1.36
   N-((R)-4-Phosphopantothenoyl)-L-cysteine + H+ -> CO2 + Pantetheine 4'-phosphate  (cytosol)

Pantothenate/ CoA BIosynthesis 5
1. phosphopantothenate-cysteine ligase, EC 6.3.2.5
   D-4'-Phosphopantothenate + CTP + L-Cysteine -> N-((R)-4-Phosphopantothenoyl)-L-cysteine + CMP + H+ + Diphosphate  (cytosol)

Tyr, Phe, Trp Biosynthesis 8
1. prephenate dehydrogenase, EC 1.3.1.12
   NAD+ + Prephenate -> 3-(4-Hydroxyphenyl)pyruvate + CO2 + NADH  (cytosol)
   Genes: HP1380
2. prephenate dehydratase, EC 4.2.1.51, 4.2.1.91
   H+ + Prephenate -> CO2 + H2O + Phenylpyruvate  (cytosol)

Heme biosynthesis 8
1. protoporphyrinogen oxidase (aerobic), EC 1.3.3.4
   1.5 O2 + Protoporphyrinogen IX -> 3 H2O + Protoporphyrin  (cytosol)
   Genes: HP0381

Glycolysis 10
1. phosphoenolpyruvate synthase, EC 2.7.9.2
   ATP + H2O + Pyruvate -> AMP + 2 H+ + Phosphoenolpyruvate + Phosphate  (cytosol)
   Genes: HP0121

Peptidoglycan Biosynthesis 7
1. Peptidoglycan subunit synthesis
   Undecaprenyl-diphospho-N-acetylmuramoyl-(N-acetylglucosamine)-L-ala-D-glu-meso-2,6-diaminopimeloyl-D-ala-D-ala -> H+ + Peptidoglycan subunit of Escherichia coli + Undecaprenyl diphosphate  (cytosol)

IMP Synthesis 3
1. phosphoribosylglycinamide synthase, EC 6.3.4.13
   ATP + Glycine + 5-Phospho-beta-D-ribosylamine <-> ADP + N1-(5-Phospho-D-ribosyl)glycinamide + H+ + Phosphate  (cytosol)
   Genes: HP1218

IMP Synthesis 6
1. phosphoribosylaminoimidazole synthase, EC 6.3.3.1
   ATP + 2-(Formamido)-N1-(5-phospho-D-ribosyl)acetamidine -> ADP + 5-amino-1-(5-phospho-D-ribosyl)imidazole + 2 H+ + Phosphate  (cytosol)

Tyr, Phe, Trp Biosynthesis 3
1. phosphoribosylanthranilate isomerase (irreversible), EC 5.3.1.24
   N-(5-Phospho-D-ribosyl)anthranilate -> 1-(2-Carboxyphenylamino)-1-deoxy-D-ribulose 5-phosphate  (cytosol)
   Genes: HP1279

IMP Synthesis 9
1. phosphoribosylaminoimidazolesuccinocarboxamide synthase
   5-amino-1-(5-phospho-D-ribosyl)imidazole-4-carboxylate + L-Aspartate + ATP <-> (S)-2-[5-Amino-1-(5-phospho-D-ribosyl)imidazole-4-carboxamido]succinate + ADP + H+ + Phosphate  (cytosol)

IMP Synthesis 5
1. phosphoribosylformylglycinamidine synthase, EC 6.3.5.3
   ATP + N2-Formyl-N1-(5-phospho-D-ribosyl)glycinamide + L-Glutamine + H2O -> ADP + 2-(Formamido)-N1-(5-phospho-D-ribosyl)acetamidine + L-Glutamate + H+ + Phosphate  (cytosol)

IMP Synthesis 1
1. phosphoribosylpyrophosphate synthetase, EC 2.7.6.1
   ATP + alpha-D-Ribose 5-phosphate <-> AMP + H+ + 5-Phospho-alpha-D-ribose 1-diphosphate  (cytosol)
   Genes: HP0742

Chorismate Biosynthesis 5
1. 3-phosphoshikimate 1-carboxyvinyltransferase, EC 2.5.1.19
   Phosphoenolpyruvate + Shikimate 5-phosphate <-> 5-O-(1-Carboxyvinyl)-3-phosphoshikimate + Phosphate  (cytosol)
   Genes: HP0401

Glycerolipid Synthesis 5
1. Phosphatidylserine decarboxylase Hp specific, EC 4.1.1.65
   H+ + Phosphatidylserine Hp specific -> CO2 + Phosphatidylethanolamine Hp specific  (cytosol)
   Genes: HP1357

Ser, Gly Biosynthesis 2
1. phosphoserine transaminase, EC 2.6.1.52
   3-Phosphohydroxypyruvate + L-Glutamate -> 2-Oxoglutarate + O-Phospho-L-serine  (cytosol)
   Genes: HP0736

Ser, Gly Biosynthesis 3
1. phosphoserine phosphatase (D-serine), EC 3.1.3.3
   H2O + D-O-Phosphoserine -> Phosphate + D-Serine  (cytosol)
   Genes: HP0652
2. phosphoserine phosphatase (L-serine), EC 3.1.3.3
   H2O + O-Phospho-L-serine -> Phosphate + L-Serine  (cytosol)
   Genes: HP0652

Glycerolipid Synthesis 4
1. Phosphatidylserine synthase Hp specific, EC 2.7.8.8
   CDP-Diacylglycerol Hp specific + L-Serine <-> CMP + H+ + Phosphatidylserine Hp specific  (cytosol)
   Genes: HP1071

Pantothenate/ CoA BIosynthesis 7
1. pantetheine-phosphate adenylyltransferase, EC 2.7.7.3
   ATP + H+ + Pantetheine 4'-phosphate -> Dephospho-CoA + Diphosphate  (cytosol)
   Genes: HP1475

Salvage pathway of ATP 1
1. purine-nucleoside phosphorylase (Adenosine), EC 2.4.2.1
   Adenosine + Phosphate <-> Adenine + alpha-D-Ribose 1-phosphate  (cytosol)
   Genes: HP1178
2. purine-nucleoside phosphorylase (Deoxyadenosine), EC 2.4.2.1
   Deoxyadenosine + Phosphate <-> 2-Deoxy-D-ribose 1-phosphate + Adenine  (cytosol)
   Genes: HP1178

Salvage pathway of GTP 2
1. purine-nucleoside phosphorylase (Guanosine), EC 2.4.2.1, 2.4.2.15
   Guanosine + Phosphate <-> Guanine + alpha-D-Ribose 1-phosphate  (cytosol)
   Genes: HP1178

Salvage pathway of GTP 1
1. purine-nucleoside phosphorylase (Deoxyguanosine), EC 2.4.2.1, 2.4.2.4
   Deoxyguanosine + Phosphate <-> 2-Deoxy-D-ribose 1-phosphate + Guanine  (cytosol)
   Genes: HP1178

Salvage pathway of XTP 1
1. purine-nucleoside phosphorylase (Xanthosine), EC 2.4.2.-, 2.4.2.1
   Phosphate + Xanthosine <-> alpha-D-Ribose 1-phosphate + Xanthine  (cytosol)
   Genes: HP1178

Glutamate Biosynthesis 3
1. puta3, EC 1.2.1.88, 1.5.1.12
   L-Glutamate 5-semialdehyde + H2O + NAD+ -> L-Glutamate + 2 H+ + NADH  (cytosol)
   Genes: HP0056

Nicotinate Biosynthesis 2
1. quinolinate synthase, EC 2.5.1.72
   Dihydroxyacetone phosphate + Iminoaspartate -> 2 H2O + Phosphate + Quinolinate  (cytosol)
   Genes: HP1356

Riboflavin Metabolism 7
1. riboflavin kinase, EC 2.7.1.26
   ATP + Riboflavin -> ADP + FMN + H+  (cytosol)
   Genes: HP1087

Riboflavin Metabolism 6
1. riboflavin synthase, EC 2.5.1.9
   2 6,7-Dimethyl-8-(1-D-ribityl)lumazine -> 4-(1-D-Ribitylamino)-5-aminouracil + Riboflavin  (cytosol)
   Genes: HP1574 and HP0002

LPS Biosynthesis - adphep 6
1. RFAC HP
   ADP-L-glycero-D-manno-heptose + ATP -> ADP + ADP-L-glycero-D-manno-heptose-7-phosphate + H+  (cytosol)

LPS Biosynthesis 8
1. Formation of lipidA and sugar core for Hpylori LPS
   ADP-D-glycero-D-manno-heptose + ADP-L-glycero-D-manno-heptose + ADP-L-glycero-D-manno-heptose-7-phosphate + KDO-lipid IV(A)-HP + 2 UDPglucose + UDPgalactose -> 3 ADP + core-lps-hp + 3 UDP  (cytosol)
   Genes: HP0279

dATP Biosynthesis 1
1. ribonucleoside-diphosphate reductase (ADP), EC 1.17.4.1
   ADP + Reduced thioredoxin -> dADP + H2O + Oxidized thioredoxin  (cytosol)
   Genes: HP0364 and HP0680

dGTP Biosynthesis 1
1. ribonucleoside-diphosphate reductase (GDP), EC 1.17.4.1
   GDP + Reduced thioredoxin -> dGDP + H2O + Oxidized thioredoxin  (cytosol)
   Genes: HP0364 and HP0680

dCTP Biosynthesis 1
1. ribonucleoside-diphosphate reductase (CDP), EC 1.17.4.1
   CDP + Reduced thioredoxin -> dCDP + H2O + Oxidized thioredoxin  (cytosol)
   Genes: HP0364 and HP0680

dUTP Biosynthesis 1
1. ribonucleoside-diphosphate reductase (UDP), EC 1.17.4.1
   Reduced thioredoxin + UDP -> dUDP + H2O + Oxidized thioredoxin  (cytosol)
   Genes: HP0364 and HP0680

PPP 4
1. ribulose 5-phosphate 3-epimerase, EC 5.1.3.1
   D-Ribulose 5-phosphate <-> D-Xylulose 5-phosphate  (cytosol)
   Genes: HP1386

PPP 5
1. ribose-5-phosphate isomerase, EC 5.3.1.6
   alpha-D-Ribose 5-phosphate <-> D-Ribulose 5-phosphate  (cytosol)
   Genes: HP0574

LPS Biosynthesis - adphep 1
1. sedoheptulose 7-phosphate isomerase, EC 5.3.1.28
   Sedoheptulose 7-phosphate -> D-Glycero-D-manno-heptose 7-phosphate  (cytosol)
   Genes: HP0857

Lysine Biosynthesis
1. succinyl-diaminopimelate desuccinylase, EC 3.5.1.18
   H2O + N-Succinyl-LL-2,6-diaminoheptanedioate -> LL-2,6-Diaminoheptanedioate + Succinate  (cytosol)
   Genes: HP0212
2. succinyldiaminopimelate transaminase, EC 2.6.1.17
   2-Oxoglutarate + N-Succinyl-LL-2,6-diaminoheptanedioate <-> L-Glutamate + N-Succinyl-2-L-amino-6-oxoheptanedioate  (cytosol)
   Genes: HP0624

Serine Metabolism
1. L-serine deaminase, EC 4.3.1.15, 4.3.1.17, 4.3.1.19
   L-Serine -> Ammonium + Pyruvate  (cytosol)
   Genes: HP0132

Menaquinone Biosynthesis 2
1. 2-succinyl-6-hydroxy-2,4-cyclohexadiene 1-carboxylate synthase
   Isochorismate + Succinate semialdehyde-thiamin diphosphate anion -> 2-Succinyl-6-hydroxy-2,4-cyclohexadiene-1-carboxylate + Pyruvate + Thiamine diphosphate  (cytosol)

Chorismate Biosynthesis 4
1. shikimate dehydrogenase, EC 1.1.1.25, 1.1.1.282
   3-Dehydroshikimate + H+ + NADPH <-> NADP+ + Shikimate  (cytosol)
   Genes: HP1249
2. shikimate kinase, EC 2.7.1.71
   ATP + Shikimate -> ADP + H+ + Shikimate 5-phosphate  (cytosol)
   Genes: HP0157

Spermidine Biosynthesis 4
1. spermidine synthase, EC 2.5.1.16
   S-Adenosylmethioninamine + Putrescine -> 5-Methylthioadenosine + H+ + Spermidine  (cytosol)
   Genes: HP0832

Spermidine Biosynthesis 5
1. spermine synthase, EC 2.5.1.16, 2.5.1.22
   S-Adenosylmethioninamine + Spermidine -> 5-Methylthioadenosine + H+ + Spermine  (cytosol)
   Genes: HP0832

Menaquinone Biosynthesis 4
1. o-succinylbenzoate-CoA ligase, EC 6.2.1.26
   ATP + CoA + o-Succinylbenzoate -> AMP + Diphosphate + O-Succinylbenzoyl-CoA  (cytosol)

Menaquinone Biosynthesis 3
1. O-succinylbenzoate-CoA synthase, EC 4.2.1.113
   2-Succinyl-6-hydroxy-2,4-cyclohexadiene-1-carboxylate -> H2O + o-Succinylbenzoate  (cytosol)

PPP 7
1. transaldolase, EC 2.2.1.2
   Glyceraldehyde 3-phosphate + Sedoheptulose 7-phosphate <-> D-Erythrose 4-phosphate + D-Fructose 6-phosphate  (cytosol)
   Genes: HP1495

Lysine/ Threonine Biosynthesis 5
1. tetrahydrodipicolinate succinylase, EC 2.3.1.117
   H2O + Succinyl-CoA + 2,3,4,5-Tetrahydrodipicolinate -> CoA + N-Succinyl-2-L-amino-6-oxoheptanedioate  (cytosol)
   Genes: HP0626

Lysine/ Threonine Biosynthesis 11
1. threonine synthase, EC 4.2.3.1
   H2O + O-Phospho-L-homoserine -> Phosphate + L-Threonine  (cytosol)
   Genes: HP0098

Thiamin Biosynthesis 3
1. thiazole synthesis from xylulose
   L-Cysteine + 1-deoxy-D-xylulose + L-Tyrosine -> 4-Hydroxy-benzyl alcohol + 4-Methyl-5-(2-hydroxyethyl)-thiazole + CO2 + H+ + H2O + Ammonium + Pyruvate  (cytosol)
   Genes: HP0814

Thiamin Biosynthesis 2
1. thiamine-phosphate diphosphorylase, EC 2.5.1.3
   2-Methyl-4-amino-5-hydroxymethylpyrimidine diphosphate + 4-Methyl-5-(2-phosphoethyl)-thiazole + H+ -> Diphosphate + Thiamin monophosphate  (cytosol)
   Genes: HP0843

Glycolysis 5
1. triose-phosphate isomerase, EC 5.3.1.1
   Dihydroxyacetone phosphate <-> Glyceraldehyde 3-phosphate  (cytosol)
   Genes: HP0194

Tyrosine Biosynthesis
1. tyrosine transaminase, EC 2.6.1.1, 2.6.1.5, 2.6.1.57
   2-Oxoglutarate + L-Tyrosine <-> 3-(4-Hydroxyphenyl)pyruvate + L-Glutamate  (cytosol)
   Genes: HP0672

LPS Biosynthesis 3
1. UDP-3-O-(3-hydroxypalmetoyl)glycosamine acyltransferase
   (R)-3-Hydroxyoctadecanoyl-[acyl-carrier protein] + UDP-3-O(3-hydroxypalmetoyl)-D-glucosamine -> acyl carrier protein + H+ + UDP-2(3-hydroxyoctadecanoyl)-3(3-hydroxypalmetoyl)glucosamine  (cytosol)
   Genes: HP0196

LPS Biosynthesis 5
1. u2gaat
   (R)-3-Hydroxyoctadecanoyl-[acyl-carrier protein] + UDP-glucosamine -> acyl carrier protein + UDP-2-hydroxyoctadecanoyl-D-glucosamine  (cytosol)
2. u2gaat2
   Octadecanoyl-ACP (n-C18:0ACP) + UDP-2-hydroxyoctadecanoyl-D-glucosamine -> acyl carrier protein + u2ga-HP  (cytosol)

Peptidoglycan Biosynthesis 3
1. UDP-N-acetylmuramoyl-L-alanyl-D-glutamyl-meso-2,6-diaminopimelate synthetase, EC 6.3.2.13
   meso-2,6-Diaminoheptanedioate + ATP + UDP-N-acetylmuramoyl-L-alanyl-D-glutamate -> ADP + H+ + Phosphate + UDP-N-acetylmuramoyl-L-alanyl-D-gamma-glutamyl-meso-2,6-diaminopimelate  (cytosol)
   Genes: HP1494

LPS Biosynthesis 1
1. UDP-N-acetylglucosamine acyltransferase
   R-3-hydroxypalmitoyl-[acyl-carrier protein] + UDP-N-acetyl-D-glucosamine <-> acyl carrier protein + UDP-3-O-(3-hydroxypalmetoyl)-N-acetylglucosamine  (cytosol)
   Genes: HP1375

Aminosugar Metabolism 5
1. UDP-N-acetylglucosamine 1-carboxyvinyltransferase, EC 2.5.1.7
   Phosphoenolpyruvate + UDP-N-acetyl-D-glucosamine -> Phosphate + UDP-N-acetyl-3-O-(1-carboxyvinyl)-D-glucosamine  (cytosol)
   Genes: HP0648

Aminosugar Metabolism 4
1. UDP-N-acetylglucosamine diphosphorylase, EC 2.7.7.23
   N-Acetyl-D-glucosamine 1-phosphate + H+ + UTP -> Diphosphate + UDP-N-acetyl-D-glucosamine  (cytosol)
   Genes: HP0683

Aminosugar Metabolism
1. UDP-glucosamine diphosphorylase
   D-Glucosamine 1-phosphate + H+ + UTP -> Diphosphate + UDP-glucosamine  (cytosol)
   Genes: HP0683

Peptidoglycan Biosynthesis 6
1. UDP-N-acetylglucosamine-N-acetylmuramyl-(pentapeptide)pyrophosphoryl-undecaprenol N-acetylglucosamine transferase, EC 2.4.1.227
   UDP-N-acetyl-D-glucosamine + Undecaprenyl-diphospho-N-acetylmuramoyl-L-alanyl-D-glutamyl-meso-2,6-diaminopimeloyl-D-alanyl-D-alanine -> H+ + Undecaprenyl-diphospho-N-acetylmuramoyl-(N-acetylglucosamine)-L-ala-D-glu-meso-2,6-diaminopimeloyl-D-ala-D-ala + UDP  (cytosol)
   Genes: HP1155

Peptidoglycan Biosynthesis 2
1. UDP-N-acetylmuramoyl-L-alanyl-D-glutamate synthetase, EC 6.3.2.9
   ATP + D-Glutamate + UDP-N-acetylmuramoyl-L-alanine -> ADP + H+ + Phosphate + UDP-N-acetylmuramoyl-L-alanyl-D-glutamate  (cytosol)
   Genes: HP0494

Peptidoglycan Biosynthesis 1
1. UDP-N-acetylmuramoyl-L-alanine synthetase, EC 6.3.2.8
   L-Alanine + ATP + UDP-N-acetylmuramate -> ADP + H+ + Phosphate + UDP-N-acetylmuramoyl-L-alanine  (cytosol)
   Genes: HP0623

Aminosugar Metabolism 6
1. UDP-N-acetylenolpyruvoylglucosamine reductase, EC 1.3.1.98
   H+ + NADPH + UDP-N-acetyl-3-O-(1-carboxyvinyl)-D-glucosamine -> NADP+ + UDP-N-acetylmuramate  (cytosol)
   Genes: HP1418

Peptidoglycan Biosynthesis 8
1. undecaprenyl-diphosphatase
   H2O + Undecaprenyl diphosphate -> H+ + Phosphate + Undecaprenyl phosphate  (cytosol)

LPS Biosynthesis 2
1. UDP-3-O-acetylglucosamine deacetylase
   H2O + UDP-3-O-(3-hydroxypalmetoyl)-N-acetylglucosamine -> Acetate + UDP-3-O(3-hydroxypalmetoyl)-D-glucosamine  (cytosol)
   Genes: HP1052

UTP/CTP de novo Synthesis 7
1. UMP kinase, EC 2.7.4.14, 2.7.4.22, 2.7.4.4
   ATP + UMP <-> ADP + UDP  (cytosol)
   Genes: HP0777

Heme biosynthesis 5
1. uroporphyrinogen-III synthase, EC 4.2.1.75
   Hydroxymethylbilane -> H2O + Uroporphyrinogen III  (cytosol)
   Genes: HP1224

Heme biosynthesis 6
1. uroporphyrinogen decarboxylase (uroporphyrinogen III), EC 4.1.1.37
   4 H+ + Uroporphyrinogen III -> 4 CO2 + Coproporphyrinogen III  (cytosol)
   Genes: HP0604

Heme Biosynthesis
1. uroporphyrinogen decarboxylase (uroporphyrinogen I), EC 4.1.1.37
   4 H+ + Uroporphyrinogen I -> 4 CO2 + Coproporphyrinogen I  (cytosol)
   Genes: HP0604

dTTP Biosynthesis 3
1. uridylate kinase (dUMP), EC 2.7.4.13, 2.7.4.4, 2.7.4.9
   ATP + dUMP <-> ADP + dUDP  (cytosol)
   Genes: HP1474

LPS Biosynthesis 4
1. UDP-sugar hydrolase
   H2O + UDP-2(3-hydroxyoctadecanoyl)-3(3-hydroxypalmetoyl)glucosamine -> 2 H+ + lipidX-HP + UMP  (cytosol)

Salvage pathway of XTP 2
1. xanthine phosphoribosyltransferase, EC 2.4.2.22, 2.4.2.8
   5-Phospho-alpha-D-ribose 1-diphosphate + Xanthine -> Diphosphate + Xanthosine 5'-phosphate  (cytosol)
   Genes: HP0735